Reactions with no subsystem in Homo sapiens
Subsystem of SNB_19_Zielinski_2017_core (PhysiCelldFBA/dfba_sbml_models), a genome-scale metabolic model of Homo sapiens. It holds 21 reactions and 15 genes.

- 2 Acetyl-CoA <=> Acetoacetyl-CoA + CoA in the cytosol. acetyl-CoA C-acetyltransferase, encoded by ACAT2.
- Acetoacetyl-CoA + Acetyl-CoA + H2O => CoA + H+ + Hydroxymethylglutaryl-CoA in the cytosol. Hydroxymethylglutaryl CoA synthase (ir), encoded by HMGCS1 or HMGCS1.
- 2 Acetyl-CoA <=> Acetoacetyl-CoA + CoA in the mitochondrion. acetyl-CoA C-acetyltransferase, mitochondrial, encoded by (HADHA and HADHB) or ACAT1.
- N6-(1,2-Dicarboxyethyl)-AMP => AMP + Fumarate in the cytosol. adenylosuccinate lyase, encoded by ADSL or ADSL.
- (S)-2-[5-Amino-1-(5-phospho-D-ribosyl)imidazole-4-carboxamido]succinate => 5-Amino-1-(5-Phospho-D-ribosyl)imidazole-4-carboxamide + Fumarate in the cytosol. adenylosuccinate lyase, encoded by ADSL or ADSL.
- L-Aspartate + Carbamoyl phosphate <=> N-Carbamoyl-L-aspartate + H+ + Phosphate in the cytosol. aspartate carbamoyltransferase (reversible), encoded by CAD.
- 4,4-dimethylcholesta-8,14,24-trienol + H+ + NADPH <=> 4,4-dimethylzymosterol + NADP+ in the endoplasmic reticulum. C-14 sterol reductase, encoded by TM7SF2.
- Acetyl-CoA + L-Carnitine <=> O-Acetylcarnitine + CoA in the cytosol. carnitine O-acetyltransferase, no gene assigned.
- CMP + CTP <=> 2 CDP in the cytosol. cytidylate kinase (CMP,CTP), encoded by CMPK1.
- L-Glutamate + H2O + NAD+ => 2-Oxoglutarate + H+ + NADH + Ammonium in the mitochondrion. glutamate dehydrogenase (NAD) (mitochondrial), encoded by GLUD2 or GLUD1.
- Isocitrate + NADP+ <=> 2-Oxoglutarate + CO2 + NADPH in the mitochondrion. Isocitrate dehydrogenase (NADP+), encoded by IDH2.
- H+ + Bicarbonate <=> carbonic acid in the cytosol. carboxylic acid dissociation, no gene assigned.
- H2O + Stearoyl-CoA (n-C18:0CoA) <=> CoA + H+ + octadecanoate (n-C18:0) in the cytosol. RE0344C, encoded by ACOT6 or ACOT1 or BAAT.
- 0.587929 L-Alanine [cytosol] + 0.38028 L-Arginine [cytosol] + 0.323313 L-Asparagine [cytosol] + 0.261396 L-Aspartate [cytosol] + 35 ATP [cytosol] + 0.000619516 cardiolipin (homo sapiens) [cytosol] + 0.0331816 CTP [cytosol] + 0.00102433 diacylglycerol (homo sapiens) [cytosol] + 0.0218362 dATP [cytosol] + 0.0146544 dCTP [cytosol] + 0.0146222 dGTP [cytosol] + 0.0218194 dTTP [cytosol] + 0.319051 L-Glutamine [cytosol] + 0.387401 L-Glutamate [cytosol] + 0.504294 Glycine [cytosol] + 0.0342176 glycogen, structure 2 (glycogenin-1,6-{7[1,4-Glc], 4[1,4-Glc]}) [cytosol] + 0.0555423 GTP [cytosol] + 35 H2O [cytosol] + 0.00823029 Hexadecanoate (n-C16:0) [cytosol] + 0.00329026 Hexadecenoate (n-C16:1) [cytosol] + 0.319813 L-Isoleucine [cytosol] + 0.548692 L-Leucine [cytosol] + 0.00245159 lysophosphatidylcholine (homo sapiens) [cytosol] + 0.552717 L-Lysine [cytosol] + 0.00144484 monoacylglycerol 2 (homo sapiens) [cytosol] + 0.00492322 octadecanoate (n-C18:0) [cytosol] + 0.0278723 octadecenoate (n-C18:1) [cytosol] + 0.0105638 phosphatidic acid (homo sapiens) [cytosol] + 0.00497783 phosphatidylinositol (homo sapiens) [cytosol] + 0.0227048 Phosphatidylcholine (homo sapiens) [cytosol] + 0.018073 phosphatidylethanolamine (homo sapiens) [cytosol] + 0.170743 L-Phenylalanine [cytosol] + 0.00675678 phosphatidylserine (homo sapiens) [cytosol] + 0.385852 L-Serine [cytosol] + 0.0101378 sphingomyelin (homo sapiens) [cytosol] + 0.378004 L-Threonine [cytosol] + 0.0398475 L-Tryptophan [cytosol] + 0.150141 L-Tyrosine [cytosol] + 0.0628425 UTP [cytosol] + 0.385554 L-Valine [cytosol] + 0.23785 L-Proline [mitochondrion] + 0.0289636 Cholesterol [endoplasmic reticulum] + 0.0247276 cholesterol ester [endoplasmic reticulum] => 35 ADP [cytosol] + 35 H+ [cytosol] + 35 Phosphate [cytosol]. biomass_reaction, no gene assigned.
- H2O + Octadecenoyl-CoA (n-C18:1CoA) => CoA + H+ + octadecenoate (n-C18:1) in the cytosol. RE3245C, no gene assigned.
- FAD + H+ + NADH => FADH2 + NAD+ in the cytosol. RE3347C, no gene assigned.
- NAD+ + L-Threonine => H+ + NADH + L-2-Amino-3-oxobutanoate in the cytosol. THR3D, no gene assigned.
- 10-Formyltetrahydrofolate + H2O + NADP+ => CO2 + H+ + NADPH + 5,6,7,8-Tetrahydrofolate in the mitochondrion. FTHFDHm, no gene assigned.
- NADPH => H+ + NADP+ in the cytosol. DM_nadph[c], no gene assigned.
- NADPH => H+ + NADP+ in the mitochondrion. DM_nadph[m], no gene assigned.
- NADH + NADP+ => NAD+ + NADPH in the mitochondrion. DM_nadh_trans[m], no gene assigned.